Retinol metabolism in Acetobacter pasteurianus IFO 3283-32
Subsystem of Path2Models BMID000000141769, a genome-scale metabolic model of Acetobacter pasteurianus IFO 3283-32. It holds 2 reactions and 3 genes.
The model assigns no subsystems; reactions are grouped by the KEGG pathway of their KEGG reaction, so a group may be only a fragment of its pathway. Arrows are two-way because the pipeline did not curate directions.

- H(+) + NADH(2-) + retinal <-> all-trans-retinol + NAD(+) in the intracellular. retinol:NAD+ oxidoreductase (EC 1.1.1.1, 1.1.1.105), encoded by APA32_00250 or APA32_08590 or APA32_12700.
- H(+) + retinal + NADPH <-> all-trans-retinol + NADP(+) in the intracellular. retinol: NADP+ oxidoreductase (EC 1.1.1.-, 1.1.1.105, 1.1.1.300), encoded by APA32_00250 or APA32_08590 or APA32_12700.